Path2Models BMID000000141496: Tetracycline biosynthesis
Organism: Leadbetterella byssophila (strain DSM 17132 / KACC 11308 / 4M15)
1 reaction and 5 genes.
The model assigns no subsystems; reactions are grouped by the KEGG pathway of their KEGG reaction, so a group may be only a fragment of its pathway. Arrows are two-way because the pipeline did not curate directions.

1. Acetyl-CoA:carbon-dioxide ligase (ADP-forming), EC 6.4.1.2
   H(+) + malonyl-CoA(5-) + ADP + phosphate <=> acetyl-CoA(4-) + ATP + bicarbonate  (intracellular)
   Genes: Lbys_0311 or Lbys_1689 or Lbys_1690 or Lbys_1915 or Lbys_2572